One subsystem of Male whole body metabolic reconstruction, Harvetta. (Digital-Metabolic-Twin-Centre/gpuGEM), a genome-scale metabolic model of Homo sapiens: 278 reactions and 26 genes (part 1 of 2).

1. N-Acylsphingosine Galactosyltransferase, EC 2.4.1.47
   N-Acylsphingosine + Uridine diphosphategalactose → Hydrogen Ion + Uridine 5'-diphosphate + Galactosylceramide (d18:1/16:0)  (endoplasmic reticulum)
   Genes: UGT8 or B4GALT6

2. "Beta-Galactoside Alpha-2, 3-Sialyltransferase", EC 2.4.99.4
   Cytidine monophosphate N-acetylneuraminic acid + Ganglioside GA1 (d18:1/12:0) → Hydrogen Ion + Cytidine monophosphate + Gm1B  (cytosol)
   Genes: ST3GAL1 or ST3GAL4 or ST3GAL2

3. HMR_0822, EC 2.4.99.-
   Cytidine monophosphate N-acetylneuraminic acid + Gm1B → Hydrogen Ion + Cytidine monophosphate + Gd1C  (cytosol)
   Genes: ST8SIA5

4. 3-Galactosyl-N-Acetylglucosaminide 4-Alpha-L-Fucosyltransferase, EC 2.4.1.65
   Hydrogen Ion + Guanosine diphosphate + (Gal)3 (Glc)1 (GlcNac)1 (LFuc)2 (Cer)1 ⇌ GDP-L-fucose + Gal-Alpha1->3(Fuc-Alpha1->2)Gal-Beta1->3GlcNac-Beta1->3LacCer  (cytosol)
   Genes: FUT5 or FUT6 or FUT3

5. Galactoside 2-Alpha-L-Fucosyltransferase, EC 2.4.1.69
   GDP-L-fucose + D-Glucosylceramide → Hydrogen Ion + Guanosine diphosphate + Fuc-alpha1->2Gal-beta1->3GlcNAc-beta1->3Gal-beta1->4Glc-beta1-1'Cer  (cytosol)
   Genes: FUT1 or FUT2

6. Fucosylgalactoside 3-Alpha-Galactosyltransferase, EC 2.4.1.37
   Uridine diphosphategalactose + Fuc-alpha1->2Gal-beta1->3GlcNAc-beta1->3Gal-beta1->4Glc-beta1-1'Cer → Hydrogen Ion + Uridine 5'-diphosphate + Gal-Alpha1->3(Fuc-Alpha1->2)Gal-Beta1->3GlcNac-Beta1->3LacCer  (cytosol)
   Genes: ABO or ABO

7. N-Acylsphingosine Galactosyltransferase, EC 2.4.1.47
   Uridine diphosphategalactose + N-Acylsphingosine → Hydrogen Ion + Uridine 5'-diphosphate + Galactosylceramide (d18:1/16:0)  (Golgi apparatus)

8. N-Acylsphingosine Galactosyltransferase, EC 2.4.1.47
   N-Acylsphingosine + Uridine diphosphategalactose → Hydrogen Ion + Uridine 5'-diphosphate + Galactosylceramide (d18:1/16:0)  (endoplasmic reticulum)
   Genes: UGT8 or B4GALT6

9. "Beta-Galactoside Alpha-2, 3-Sialyltransferase", EC 2.4.99.4
   Cytidine monophosphate N-acetylneuraminic acid + Ganglioside GA1 (d18:1/12:0) → Hydrogen Ion + Cytidine monophosphate + Gm1B  (cytosol)
   Genes: ST3GAL1 or ST3GAL4 or ST3GAL2

10. HMR_0822, EC 2.4.99.-
   Cytidine monophosphate N-acetylneuraminic acid + Gm1B → Hydrogen Ion + Cytidine monophosphate + Gd1C  (cytosol)
   Genes: ST8SIA5

11. 3-Galactosyl-N-Acetylglucosaminide 4-Alpha-L-Fucosyltransferase, EC 2.4.1.65
   Hydrogen Ion + Guanosine diphosphate + (Gal)3 (Glc)1 (GlcNac)1 (LFuc)2 (Cer)1 ⇌ GDP-L-fucose + Gal-Alpha1->3(Fuc-Alpha1->2)Gal-Beta1->3GlcNac-Beta1->3LacCer  (cytosol)
   Genes: FUT5 or FUT6 or FUT3

12. Galactoside 2-Alpha-L-Fucosyltransferase, EC 2.4.1.69
   GDP-L-fucose + D-Glucosylceramide → Hydrogen Ion + Guanosine diphosphate + Fuc-alpha1->2Gal-beta1->3GlcNAc-beta1->3Gal-beta1->4Glc-beta1-1'Cer  (cytosol)
   Genes: FUT1 or FUT2

13. Fucosylgalactoside 3-Alpha-Galactosyltransferase, EC 2.4.1.37
   Uridine diphosphategalactose + Fuc-alpha1->2Gal-beta1->3GlcNAc-beta1->3Gal-beta1->4Glc-beta1-1'Cer → Hydrogen Ion + Uridine 5'-diphosphate + Gal-Alpha1->3(Fuc-Alpha1->2)Gal-Beta1->3GlcNac-Beta1->3LacCer  (cytosol)
   Genes: ABO or ABO

14. "Lactosylceramide 1, 3-N-Acetyl-Beta-D-Glucosaminyltransferase", EC 2.4.1.206
   Galactosyl Glucosyl Ceramide + Uridine diphosphate-N-acetylglucosamine → Hydrogen Ion + Uridine 5'-diphosphate + Lactotriaosylceramide  (cytosol)
   Genes: B3GNT5

15. Glucosaminylgalactosylglucosylceramide Beta-Galactosyltransferase, EC 2.4.1.86
   Uridine diphosphategalactose + Lactotriaosylceramide → Hydrogen Ion + Uridine 5'-diphosphate + D-Glucosylceramide  (cytosol)
   Genes: B3GALT2 or B3GALT1 or B3GALT5

16. N-Acylsphingosine Galactosyltransferase, EC 2.4.1.47
   N-Acylsphingosine + Uridine diphosphategalactose → Hydrogen Ion + Uridine 5'-diphosphate + Galactosylceramide (d18:1/16:0)  (endoplasmic reticulum)
   Genes: UGT8 or B4GALT6

17. N-Acylsphingosine Galactosyltransferase, EC 2.4.1.47
   Uridine diphosphategalactose + N-Acylsphingosine → Hydrogen Ion + Uridine 5'-diphosphate + Galactosylceramide (d18:1/16:0)  (cytosol)

18. 3-Galactosyl-N-Acetylglucosaminide 4-Alpha-L-Fucosyltransferase, EC 2.4.1.65
   Hydrogen Ion + Guanosine diphosphate + (Gal)3 (Glc)1 (GlcNac)1 (LFuc)2 (Cer)1 ⇌ GDP-L-fucose + Gal-Alpha1->3(Fuc-Alpha1->2)Gal-Beta1->3GlcNac-Beta1->3LacCer  (cytosol)
   Genes: FUT5 or FUT6 or FUT3

19. Galactoside 2-Alpha-L-Fucosyltransferase, EC 2.4.1.69
   GDP-L-fucose + D-Glucosylceramide → Hydrogen Ion + Guanosine diphosphate + Fuc-alpha1->2Gal-beta1->3GlcNAc-beta1->3Gal-beta1->4Glc-beta1-1'Cer  (cytosol)
   Genes: FUT1 or FUT2

20. Fucosylgalactoside 3-Alpha-Galactosyltransferase, EC 2.4.1.37
   Uridine diphosphategalactose + Fuc-alpha1->2Gal-beta1->3GlcNAc-beta1->3Gal-beta1->4Glc-beta1-1'Cer → Hydrogen Ion + Uridine 5'-diphosphate + Gal-Alpha1->3(Fuc-Alpha1->2)Gal-Beta1->3GlcNac-Beta1->3LacCer  (cytosol)
   Genes: ABO or ABO

21. N-Acylsphingosine Galactosyltransferase, EC 2.4.1.47
   Uridine diphosphategalactose + N-Acylsphingosine → Hydrogen Ion + Uridine 5'-diphosphate + Galactosylceramide (d18:1/16:0)  (cytosol)

22. RE2666C
   Uridine diphosphategalactose + Galactosylceramide (d18:1/16:0) → Hydrogen Ion + Uridine 5'-diphosphate + Galabiosylceramide (d18:1/9Z-18:1)  (cytosol)

23. 3-Galactosyl-N-Acetylglucosaminide 4-Alpha-L-Fucosyltransferase, EC 2.4.1.65
   Hydrogen Ion + Guanosine diphosphate + (Gal)3 (Glc)1 (GlcNac)1 (LFuc)2 (Cer)1 ⇌ GDP-L-fucose + Gal-Alpha1->3(Fuc-Alpha1->2)Gal-Beta1->3GlcNac-Beta1->3LacCer  (cytosol)
   Genes: FUT5 or FUT6 or FUT3

24. Galactoside 2-Alpha-L-Fucosyltransferase, EC 2.4.1.69
   GDP-L-fucose + D-Glucosylceramide → Hydrogen Ion + Guanosine diphosphate + Fuc-alpha1->2Gal-beta1->3GlcNAc-beta1->3Gal-beta1->4Glc-beta1-1'Cer  (cytosol)
   Genes: FUT1 or FUT2

25. Fucosylgalactoside 3-Alpha-Galactosyltransferase, EC 2.4.1.37
   Uridine diphosphategalactose + Fuc-alpha1->2Gal-beta1->3GlcNAc-beta1->3Gal-beta1->4Glc-beta1-1'Cer → Hydrogen Ion + Uridine 5'-diphosphate + Gal-Alpha1->3(Fuc-Alpha1->2)Gal-Beta1->3GlcNac-Beta1->3LacCer  (cytosol)
   Genes: ABO or ABO

26. N-Acylsphingosine Galactosyltransferase, EC 2.4.1.47
   N-Acylsphingosine + Uridine diphosphategalactose → Hydrogen Ion + Uridine 5'-diphosphate + Galactosylceramide (d18:1/16:0)  (endoplasmic reticulum)
   Genes: UGT8 or B4GALT6

27. N-Acylsphingosine Galactosyltransferase, EC 2.4.1.47
   N-Acylsphingosine + Uridine diphosphategalactose → Hydrogen Ion + Uridine 5'-diphosphate + Galactosylceramide (d18:1/16:0)  (endoplasmic reticulum)
   Genes: UGT8 or B4GALT6

28. "Lactosylceramide 1, 3-N-Acetyl-Beta-D-Glucosaminyltransferase", EC 2.4.1.206
   Galactosyl Glucosyl Ceramide + Uridine diphosphate-N-acetylglucosamine → Hydrogen Ion + Uridine 5'-diphosphate + Lactotriaosylceramide  (cytosol)
   Genes: B3GNT5

29. Glucosaminylgalactosylglucosylceramide Beta-Galactosyltransferase, EC 2.4.1.86
   Uridine diphosphategalactose + Lactotriaosylceramide → Hydrogen Ion + Uridine 5'-diphosphate + D-Glucosylceramide  (cytosol)
   Genes: B3GALT2 or B3GALT1 or B3GALT5

30. Galactoside 2-Alpha-L-Fucosyltransferase, EC 2.4.1.69
   GDP-L-fucose + D-Glucosylceramide → Hydrogen Ion + Guanosine diphosphate + Fuc-alpha1->2Gal-beta1->3GlcNAc-beta1->3Gal-beta1->4Glc-beta1-1'Cer  (cytosol)
   Genes: FUT1 or FUT2

31. Fucosylgalactoside 3-Alpha-Galactosyltransferase, EC 2.4.1.37
   Uridine diphosphategalactose + Fuc-alpha1->2Gal-beta1->3GlcNAc-beta1->3Gal-beta1->4Glc-beta1-1'Cer → Hydrogen Ion + Uridine 5'-diphosphate + Gal-Alpha1->3(Fuc-Alpha1->2)Gal-Beta1->3GlcNac-Beta1->3LacCer  (cytosol)
   Genes: ABO or ABO

32. 3-Galactosyl-N-Acetylglucosaminide 4-Alpha-L-Fucosyltransferase, EC 2.4.1.65
   Hydrogen Ion + Guanosine diphosphate + (Gal)3 (Glc)1 (GlcNac)1 (LFuc)2 (Cer)1 ⇌ GDP-L-fucose + Gal-Alpha1->3(Fuc-Alpha1->2)Gal-Beta1->3GlcNac-Beta1->3LacCer  (cytosol)
   Genes: FUT5 or FUT6 or FUT3

33. N-Acylsphingosine Galactosyltransferase, EC 2.4.1.47
   N-Acylsphingosine + Uridine diphosphategalactose → Hydrogen Ion + Uridine 5'-diphosphate + Galactosylceramide (d18:1/16:0)  (endoplasmic reticulum)
   Genes: UGT8 or B4GALT6

34. Galactosylceramidase, EC 3.2.1.46
   H2O + Galactosylceramide (d18:1/16:0) → N-Acylsphingosine + D-Glucose  (compartment l)
   Genes: GALC

35. N-Acylsphingosine Galactosyltransferase, EC 2.4.1.47
   Uridine diphosphategalactose + N-Acylsphingosine → Hydrogen Ion + Uridine 5'-diphosphate + Galactosylceramide (d18:1/16:0)  (cytosol)

36. RE2666C
   Uridine diphosphategalactose + Galactosylceramide (d18:1/16:0) → Hydrogen Ion + Uridine 5'-diphosphate + Galabiosylceramide (d18:1/9Z-18:1)  (cytosol)

37. 3-Galactosyl-N-Acetylglucosaminide 4-Alpha-L-Fucosyltransferase, EC 2.4.1.65
   Hydrogen Ion + Guanosine diphosphate + (Gal)3 (Glc)1 (GlcNac)1 (LFuc)2 (Cer)1 ⇌ GDP-L-fucose + Gal-Alpha1->3(Fuc-Alpha1->2)Gal-Beta1->3GlcNac-Beta1->3LacCer  (cytosol)
   Genes: FUT5 or FUT6 or FUT3

38. Galactoside 2-Alpha-L-Fucosyltransferase, EC 2.4.1.69
   GDP-L-fucose + D-Glucosylceramide → Hydrogen Ion + Guanosine diphosphate + Fuc-alpha1->2Gal-beta1->3GlcNAc-beta1->3Gal-beta1->4Glc-beta1-1'Cer  (cytosol)
   Genes: FUT1 or FUT2

39. Fucosylgalactoside 3-Alpha-Galactosyltransferase, EC 2.4.1.37
   Uridine diphosphategalactose + Fuc-alpha1->2Gal-beta1->3GlcNAc-beta1->3Gal-beta1->4Glc-beta1-1'Cer → Hydrogen Ion + Uridine 5'-diphosphate + Gal-Alpha1->3(Fuc-Alpha1->2)Gal-Beta1->3GlcNac-Beta1->3LacCer  (cytosol)
   Genes: ABO or ABO

40. N-Acylsphingosine Galactosyltransferase, EC 2.4.1.47
   N-Acylsphingosine + Uridine diphosphategalactose → Hydrogen Ion + Uridine 5'-diphosphate + Galactosylceramide (d18:1/16:0)  (endoplasmic reticulum)
   Genes: UGT8 or B4GALT6

41. "Lactosylceramide Alpha-2, 3-Sialyltransferase", EC 2.4.99.9
   Galactosyl Glucosyl Ceramide + Cytidine monophosphate N-acetylneuraminic acid → Hydrogen Ion + Cytidine monophosphate + Ganglioside GM3 (d18:1/12:0)  (cytosol)
   Genes: ST3GAL5

42. (N-Acetylneuraminyl)-Galactosylglucosylceramide N-Acetylgalactosaminyltransferase, EC 2.4.1.92
   Uridine diphosphate-N-acetylgalactosamine + Ganglioside GM3 (d18:1/12:0) → Hydrogen Ion + Uridine 5'-diphosphate + Ganglioside GM2 (d18:1/12:0)  (cytosol)
   Genes: B4GALNT1

43. "Alpha-N-Acetylneuraminate Alpha-2, 8-Sialyltransferase", EC 2.4.99.8
   Cytidine monophosphate N-acetylneuraminic acid + Ganglioside GM2 (d18:1/12:0) → Hydrogen Ion + Cytidine monophosphate + GalNac-Beta1->4(Neuac-Alpha2->8Neuac2->3)Gal-Beta1->4Glc-Beta1->1'Cer  (cytosol)
   Genes: ST8SIA1

44. Ganglioside Galactosyltransferase, EC 2.4.1.62
   Uridine diphosphategalactose + GalNac-Beta1->4(Neuac-Alpha2->8Neuac2->3)Gal-Beta1->4Glc-Beta1->1'Cer → Hydrogen Ion + Uridine 5'-diphosphate + Gd1B  (cytosol)
   Genes: B3GALT4 or B3GALT4

45. "Beta-Galactoside Alpha-2, 3-Sialyltransferase", EC 2.4.99.4
   Cytidine monophosphate N-acetylneuraminic acid + Gd1B → Hydrogen Ion + Cytidine monophosphate + Gt1B  (cytosol)
   Genes: ST3GAL1 or ST3GAL4 or ST3GAL2

46. HMR_0848, EC 2.4.99.-
   Cytidine monophosphate N-acetylneuraminic acid + Gt1B → Hydrogen Ion + Cytidine monophosphate + Gq1Balpha  (cytosol)
   Genes: ST6GALNAC6

47. "Lactosylceramide 1, 3-N-Acetyl-Beta-D-Glucosaminyltransferase", EC 2.4.1.206
   Galactosyl Glucosyl Ceramide + Uridine diphosphate-N-acetylglucosamine → Hydrogen Ion + Uridine 5'-diphosphate + Lactotriaosylceramide  (cytosol)
   Genes: B3GNT5

48. Glucosaminylgalactosylglucosylceramide Beta-Galactosyltransferase, EC 2.4.1.86
   Uridine diphosphategalactose + Lactotriaosylceramide → Hydrogen Ion + Uridine 5'-diphosphate + D-Glucosylceramide  (cytosol)
   Genes: B3GALT2 or B3GALT1 or B3GALT5

49. "Beta-Galactoside Alpha-2, 3-Sialyltransferase", EC 2.4.99.4
   Cytidine monophosphate N-acetylneuraminic acid + Gd1B → Hydrogen Ion + Cytidine monophosphate + Gt1B  (cytosol)
   Genes: ST3GAL1 or ST3GAL4 or ST3GAL2

50. 3-Galactosyl-N-Acetylglucosaminide 4-Alpha-L-Fucosyltransferase, EC 2.4.1.65
   Hydrogen Ion + Guanosine diphosphate + (Gal)3 (Glc)1 (GlcNac)1 (LFuc)2 (Cer)1 ⇌ GDP-L-fucose + Gal-Alpha1->3(Fuc-Alpha1->2)Gal-Beta1->3GlcNac-Beta1->3LacCer  (cytosol)
   Genes: FUT5 or FUT6 or FUT3

51. Galactoside 2-Alpha-L-Fucosyltransferase, EC 2.4.1.69
   GDP-L-fucose + D-Glucosylceramide → Hydrogen Ion + Guanosine diphosphate + Fuc-alpha1->2Gal-beta1->3GlcNAc-beta1->3Gal-beta1->4Glc-beta1-1'Cer  (cytosol)
   Genes: FUT1 or FUT2

52. Fucosylgalactoside 3-Alpha-Galactosyltransferase, EC 2.4.1.37
   Uridine diphosphategalactose + Fuc-alpha1->2Gal-beta1->3GlcNAc-beta1->3Gal-beta1->4Glc-beta1-1'Cer → Hydrogen Ion + Uridine 5'-diphosphate + Gal-Alpha1->3(Fuc-Alpha1->2)Gal-Beta1->3GlcNac-Beta1->3LacCer  (cytosol)
   Genes: ABO or ABO

53. "Lactosylceramide Alpha-2, 3-Sialyltransferase", EC 2.4.99.9
   Cytidine monophosphate N-acetylneuraminic acid + Ganglioside GA2 (d18:1/12:0) → Hydrogen Ion + Cytidine monophosphate + Ganglioside GM2 (d18:1/12:0)  (cytosol)
   Genes: ST6GALNAC2 or ST3GAL5

54. "Lactosylceramide 1, 3-N-Acetyl-Beta-D-Glucosaminyltransferase", EC 2.4.1.206
   Galactosyl Glucosyl Ceramide + Uridine diphosphate-N-acetylglucosamine → Hydrogen Ion + Uridine 5'-diphosphate + Lactotriaosylceramide  (cytosol)
   Genes: B3GNT5

55. Glucosaminylgalactosylglucosylceramide Beta-Galactosyltransferase, EC 2.4.1.86
   Uridine diphosphategalactose + Lactotriaosylceramide → Hydrogen Ion + Uridine 5'-diphosphate + D-Glucosylceramide  (cytosol)
   Genes: B3GALT2 or B3GALT1 or B3GALT5

56. "Lactosylceramide Alpha-2, 3-Sialyltransferase", EC 2.4.99.9
   Galactosyl Glucosyl Ceramide + Cytidine monophosphate N-acetylneuraminic acid → Hydrogen Ion + Cytidine monophosphate + Ganglioside GM3 (d18:1/12:0)  (cytosol)
   Genes: ST3GAL5

57. (N-Acetylneuraminyl)-Galactosylglucosylceramide N-Acetylgalactosaminyltransferase, EC 2.4.1.92
   Uridine diphosphate-N-acetylgalactosamine + Ganglioside GM3 (d18:1/12:0) → Hydrogen Ion + Uridine 5'-diphosphate + Ganglioside GM2 (d18:1/12:0)  (cytosol)
   Genes: B4GALNT1

58. "Alpha-N-Acetylneuraminate Alpha-2, 8-Sialyltransferase", EC 2.4.99.8
   Cytidine monophosphate N-acetylneuraminic acid + Ganglioside GM2 (d18:1/12:0) → Hydrogen Ion + Cytidine monophosphate + GalNac-Beta1->4(Neuac-Alpha2->8Neuac2->3)Gal-Beta1->4Glc-Beta1->1'Cer  (cytosol)
   Genes: ST8SIA1

59. Ganglioside Galactosyltransferase, EC 2.4.1.62
   Uridine diphosphategalactose + GalNac-Beta1->4(Neuac-Alpha2->8Neuac2->3)Gal-Beta1->4Glc-Beta1->1'Cer → Hydrogen Ion + Uridine 5'-diphosphate + Gd1B  (cytosol)
   Genes: B3GALT4 or B3GALT4

60. "Beta-Galactoside Alpha-2, 3-Sialyltransferase", EC 2.4.99.4
   Cytidine monophosphate N-acetylneuraminic acid + Gd1B → Hydrogen Ion + Cytidine monophosphate + Gt1B  (cytosol)
   Genes: ST3GAL1 or ST3GAL4 or ST3GAL2

61. HMR_0848, EC 2.4.99.-
   Cytidine monophosphate N-acetylneuraminic acid + Gt1B → Hydrogen Ion + Cytidine monophosphate + Gq1Balpha  (cytosol)
   Genes: ST6GALNAC6

62. 3-Galactosyl-N-Acetylglucosaminide 4-Alpha-L-Fucosyltransferase, EC 2.4.1.65
   Hydrogen Ion + Guanosine diphosphate + (Gal)3 (Glc)1 (GlcNac)1 (LFuc)2 (Cer)1 ⇌ GDP-L-fucose + Gal-Alpha1->3(Fuc-Alpha1->2)Gal-Beta1->3GlcNac-Beta1->3LacCer  (cytosol)
   Genes: FUT5 or FUT6 or FUT3

63. Galactoside 2-Alpha-L-Fucosyltransferase, EC 2.4.1.69
   GDP-L-fucose + D-Glucosylceramide → Hydrogen Ion + Guanosine diphosphate + Fuc-alpha1->2Gal-beta1->3GlcNAc-beta1->3Gal-beta1->4Glc-beta1-1'Cer  (cytosol)
   Genes: FUT1 or FUT2

64. Fucosylgalactoside 3-Alpha-Galactosyltransferase, EC 2.4.1.37
   Uridine diphosphategalactose + Fuc-alpha1->2Gal-beta1->3GlcNAc-beta1->3Gal-beta1->4Glc-beta1-1'Cer → Hydrogen Ion + Uridine 5'-diphosphate + Gal-Alpha1->3(Fuc-Alpha1->2)Gal-Beta1->3GlcNac-Beta1->3LacCer  (cytosol)
   Genes: ABO or ABO

65. Galactosylceramidase, EC 3.2.1.46
   H2O + Galactosylceramide (d18:1/16:0) → N-Acylsphingosine + D-Glucose  (compartment l)
   Genes: GALC

66. "Beta-Galactoside Alpha-2, 3-Sialyltransferase", EC 2.4.99.4
   Cytidine monophosphate N-acetylneuraminic acid + Gd1B → Hydrogen Ion + Cytidine monophosphate + Gt1B  (cytosol)
   Genes: ST3GAL1 or ST3GAL4 or ST3GAL2

67. Re2675C2
   Oxygen + Hydrogen Ion + NADPH + Dihydroceramide → 2 H2O + NADP + N-Acylsphingosine  (cytosol)

68. N-Acylsphingosine Galactosyltransferase, EC 2.4.1.47
   Uridine diphosphategalactose + N-Acylsphingosine → Hydrogen Ion + Uridine 5'-diphosphate + Galactosylceramide (d18:1/16:0)  (cytosol)

69. "Lactosylceramide Alpha-2, 3-Sialyltransferase", EC 2.4.99.9
   Cytidine monophosphate N-acetylneuraminic acid + Ganglioside GA2 (d18:1/12:0) → Hydrogen Ion + Cytidine monophosphate + Ganglioside GM2 (d18:1/12:0)  (cytosol)
   Genes: ST6GALNAC2 or ST3GAL5

70. 3-Galactosyl-N-Acetylglucosaminide 4-Alpha-L-Fucosyltransferase, EC 2.4.1.65
   Hydrogen Ion + Guanosine diphosphate + (Gal)3 (Glc)1 (GlcNac)1 (LFuc)2 (Cer)1 ⇌ GDP-L-fucose + Gal-Alpha1->3(Fuc-Alpha1->2)Gal-Beta1->3GlcNac-Beta1->3LacCer  (cytosol)
   Genes: FUT5 or FUT6 or FUT3

71. Galactoside 2-Alpha-L-Fucosyltransferase, EC 2.4.1.69
   GDP-L-fucose + D-Glucosylceramide → Hydrogen Ion + Guanosine diphosphate + Fuc-alpha1->2Gal-beta1->3GlcNAc-beta1->3Gal-beta1->4Glc-beta1-1'Cer  (cytosol)
   Genes: FUT1 or FUT2

72. Fucosylgalactoside 3-Alpha-Galactosyltransferase, EC 2.4.1.37
   Uridine diphosphategalactose + Fuc-alpha1->2Gal-beta1->3GlcNAc-beta1->3Gal-beta1->4Glc-beta1-1'Cer → Hydrogen Ion + Uridine 5'-diphosphate + Gal-Alpha1->3(Fuc-Alpha1->2)Gal-Beta1->3GlcNac-Beta1->3LacCer  (cytosol)
   Genes: ABO or ABO

73. "Lactosylceramide 1, 3-N-Acetyl-Beta-D-Glucosaminyltransferase", EC 2.4.1.206
   Galactosyl Glucosyl Ceramide + Uridine diphosphate-N-acetylglucosamine → Hydrogen Ion + Uridine 5'-diphosphate + Lactotriaosylceramide  (cytosol)
   Genes: B3GNT5

74. Glucosaminylgalactosylglucosylceramide Beta-Galactosyltransferase, EC 2.4.1.86
   Uridine diphosphategalactose + Lactotriaosylceramide → Hydrogen Ion + Uridine 5'-diphosphate + D-Glucosylceramide  (cytosol)
   Genes: B3GALT2 or B3GALT1 or B3GALT5

75. N-Acylsphingosine Galactosyltransferase, EC 2.4.1.47
   N-Acylsphingosine + Uridine diphosphategalactose → Hydrogen Ion + Uridine 5'-diphosphate + Galactosylceramide (d18:1/16:0)  (endoplasmic reticulum)
   Genes: UGT8 or B4GALT6

76. "Lactosylceramide 1, 3-N-Acetyl-Beta-D-Glucosaminyltransferase", EC 2.4.1.206
   Galactosyl Glucosyl Ceramide + Uridine diphosphate-N-acetylglucosamine → Hydrogen Ion + Uridine 5'-diphosphate + Lactotriaosylceramide  (cytosol)
   Genes: B3GNT5

77. Glucosaminylgalactosylglucosylceramide Beta-Galactosyltransferase, EC 2.4.1.86
   Uridine diphosphategalactose + Lactotriaosylceramide → Hydrogen Ion + Uridine 5'-diphosphate + D-Glucosylceramide  (cytosol)
   Genes: B3GALT2 or B3GALT1 or B3GALT5

78. Galactoside 2-Alpha-L-Fucosyltransferase, EC 2.4.1.69
   GDP-L-fucose + D-Glucosylceramide → Hydrogen Ion + Guanosine diphosphate + Fuc-alpha1->2Gal-beta1->3GlcNAc-beta1->3Gal-beta1->4Glc-beta1-1'Cer  (cytosol)
   Genes: FUT1 or FUT2

79. Fucosylgalactoside 3-Alpha-Galactosyltransferase, EC 2.4.1.37
   Uridine diphosphategalactose + Fuc-alpha1->2Gal-beta1->3GlcNAc-beta1->3Gal-beta1->4Glc-beta1-1'Cer → Hydrogen Ion + Uridine 5'-diphosphate + Gal-Alpha1->3(Fuc-Alpha1->2)Gal-Beta1->3GlcNac-Beta1->3LacCer  (cytosol)
   Genes: ABO or ABO

80. 3-Galactosyl-N-Acetylglucosaminide 4-Alpha-L-Fucosyltransferase, EC 2.4.1.65
   Hydrogen Ion + Guanosine diphosphate + (Gal)3 (Glc)1 (GlcNac)1 (LFuc)2 (Cer)1 ⇌ GDP-L-fucose + Gal-Alpha1->3(Fuc-Alpha1->2)Gal-Beta1->3GlcNac-Beta1->3LacCer  (cytosol)
   Genes: FUT5 or FUT6 or FUT3

81. Re2675C2
   Oxygen + Hydrogen Ion + NADPH + Dihydroceramide → 2 H2O + NADP + N-Acylsphingosine  (cytosol)

82. N-Acylsphingosine Galactosyltransferase, EC 2.4.1.47
   N-Acylsphingosine + Uridine diphosphategalactose → Hydrogen Ion + Uridine 5'-diphosphate + Galactosylceramide (d18:1/16:0)  (endoplasmic reticulum)
   Genes: UGT8 or B4GALT6

83. Galactosylceramidase, EC 3.2.1.46
   H2O + Galactosylceramide (d18:1/16:0) → N-Acylsphingosine + D-Glucose  (compartment l)
   Genes: GALC

84. "Lactosylceramide 1, 3-N-Acetyl-Beta-D-Glucosaminyltransferase", EC 2.4.1.206
   Galactosyl Glucosyl Ceramide + Uridine diphosphate-N-acetylglucosamine → Hydrogen Ion + Uridine 5'-diphosphate + Lactotriaosylceramide  (cytosol)
   Genes: B3GNT5

85. Glucosaminylgalactosylglucosylceramide Beta-Galactosyltransferase, EC 2.4.1.86
   Uridine diphosphategalactose + Lactotriaosylceramide → Hydrogen Ion + Uridine 5'-diphosphate + D-Glucosylceramide  (cytosol)
   Genes: B3GALT2 or B3GALT1 or B3GALT5

86. Galactoside 2-Alpha-L-Fucosyltransferase, EC 2.4.1.69
   GDP-L-fucose + D-Glucosylceramide → Hydrogen Ion + Guanosine diphosphate + Fuc-alpha1->2Gal-beta1->3GlcNAc-beta1->3Gal-beta1->4Glc-beta1-1'Cer  (cytosol)
   Genes: FUT1 or FUT2

87. Fucosylgalactoside 3-Alpha-Galactosyltransferase, EC 2.4.1.37
   Uridine diphosphategalactose + Fuc-alpha1->2Gal-beta1->3GlcNAc-beta1->3Gal-beta1->4Glc-beta1-1'Cer → Hydrogen Ion + Uridine 5'-diphosphate + Gal-Alpha1->3(Fuc-Alpha1->2)Gal-Beta1->3GlcNac-Beta1->3LacCer  (cytosol)
   Genes: ABO or ABO

88. 3-Galactosyl-N-Acetylglucosaminide 4-Alpha-L-Fucosyltransferase, EC 2.4.1.65
   Hydrogen Ion + Guanosine diphosphate + (Gal)3 (Glc)1 (GlcNac)1 (LFuc)2 (Cer)1 ⇌ GDP-L-fucose + Gal-Alpha1->3(Fuc-Alpha1->2)Gal-Beta1->3GlcNac-Beta1->3LacCer  (cytosol)
   Genes: FUT5 or FUT6 or FUT3

89. N-Acylsphingosine Galactosyltransferase, EC 2.4.1.47
   Uridine diphosphategalactose + N-Acylsphingosine → Hydrogen Ion + Uridine 5'-diphosphate + Galactosylceramide (d18:1/16:0)  (cytosol)

90. RE2666C
   Uridine diphosphategalactose + Galactosylceramide (d18:1/16:0) → Hydrogen Ion + Uridine 5'-diphosphate + Galabiosylceramide (d18:1/9Z-18:1)  (cytosol)

91. 3-Galactosyl-N-Acetylglucosaminide 4-Alpha-L-Fucosyltransferase, EC 2.4.1.65
   Hydrogen Ion + Guanosine diphosphate + (Gal)3 (Glc)1 (GlcNac)1 (LFuc)2 (Cer)1 ⇌ GDP-L-fucose + Gal-Alpha1->3(Fuc-Alpha1->2)Gal-Beta1->3GlcNac-Beta1->3LacCer  (cytosol)
   Genes: FUT5 or FUT6 or FUT3

92. Galactoside 2-Alpha-L-Fucosyltransferase, EC 2.4.1.69
   GDP-L-fucose + D-Glucosylceramide → Hydrogen Ion + Guanosine diphosphate + Fuc-alpha1->2Gal-beta1->3GlcNAc-beta1->3Gal-beta1->4Glc-beta1-1'Cer  (cytosol)
   Genes: FUT1 or FUT2

93. Fucosylgalactoside 3-Alpha-Galactosyltransferase, EC 2.4.1.37
   Uridine diphosphategalactose + Fuc-alpha1->2Gal-beta1->3GlcNAc-beta1->3Gal-beta1->4Glc-beta1-1'Cer → Hydrogen Ion + Uridine 5'-diphosphate + Gal-Alpha1->3(Fuc-Alpha1->2)Gal-Beta1->3GlcNac-Beta1->3LacCer  (cytosol)
   Genes: ABO or ABO

94. N-Acylsphingosine Galactosyltransferase, EC 2.4.1.47
   N-Acylsphingosine + Uridine diphosphategalactose → Hydrogen Ion + Uridine 5'-diphosphate + Galactosylceramide (d18:1/16:0)  (endoplasmic reticulum)
   Genes: UGT8 or B4GALT6

95. "Beta-Galactoside Alpha-2, 3-Sialyltransferase", EC 2.4.99.4
   Cytidine monophosphate N-acetylneuraminic acid + Gd1B → Hydrogen Ion + Cytidine monophosphate + Gt1B  (cytosol)
   Genes: ST3GAL1 or ST3GAL4 or ST3GAL2

96. Re2675C2
   Oxygen + Hydrogen Ion + NADPH + Dihydroceramide → 2 H2O + NADP + N-Acylsphingosine  (cytosol)

97. N-Acylsphingosine Galactosyltransferase, EC 2.4.1.47
   Uridine diphosphategalactose + N-Acylsphingosine → Hydrogen Ion + Uridine 5'-diphosphate + Galactosylceramide (d18:1/16:0)  (cytosol)

98. 3-Galactosyl-N-Acetylglucosaminide 4-Alpha-L-Fucosyltransferase, EC 2.4.1.65
   Hydrogen Ion + Guanosine diphosphate + (Gal)3 (Glc)1 (GlcNac)1 (LFuc)2 (Cer)1 ⇌ GDP-L-fucose + Gal-Alpha1->3(Fuc-Alpha1->2)Gal-Beta1->3GlcNac-Beta1->3LacCer  (cytosol)
   Genes: FUT5 or FUT6 or FUT3

99. Galactoside 2-Alpha-L-Fucosyltransferase, EC 2.4.1.69
   GDP-L-fucose + D-Glucosylceramide → Hydrogen Ion + Guanosine diphosphate + Fuc-alpha1->2Gal-beta1->3GlcNAc-beta1->3Gal-beta1->4Glc-beta1-1'Cer  (cytosol)
   Genes: FUT1 or FUT2

100. Fucosylgalactoside 3-Alpha-Galactosyltransferase, EC 2.4.1.37
   Uridine diphosphategalactose + Fuc-alpha1->2Gal-beta1->3GlcNAc-beta1->3Gal-beta1->4Glc-beta1-1'Cer → Hydrogen Ion + Uridine 5'-diphosphate + Gal-Alpha1->3(Fuc-Alpha1->2)Gal-Beta1->3GlcNac-Beta1->3LacCer  (cytosol)
   Genes: ABO or ABO

101. N-Acylsphingosine Galactosyltransferase, EC 2.4.1.47
   N-Acylsphingosine + Uridine diphosphategalactose → Hydrogen Ion + Uridine 5'-diphosphate + Galactosylceramide (d18:1/16:0)  (endoplasmic reticulum)
   Genes: UGT8 or B4GALT6

102. "Lactosylceramide Alpha-2, 3-Sialyltransferase", EC 2.4.99.9
   Galactosyl Glucosyl Ceramide + Cytidine monophosphate N-acetylneuraminic acid → Hydrogen Ion + Cytidine monophosphate + Ganglioside GM3 (d18:1/12:0)  (cytosol)
   Genes: ST3GAL5

103. (N-Acetylneuraminyl)-Galactosylglucosylceramide N-Acetylgalactosaminyltransferase, EC 2.4.1.92
   Uridine diphosphate-N-acetylgalactosamine + Ganglioside GM3 (d18:1/12:0) → Hydrogen Ion + Uridine 5'-diphosphate + Ganglioside GM2 (d18:1/12:0)  (cytosol)
   Genes: B4GALNT1

104. "Alpha-N-Acetylneuraminate Alpha-2, 8-Sialyltransferase", EC 2.4.99.8
   Cytidine monophosphate N-acetylneuraminic acid + Ganglioside GM2 (d18:1/12:0) → Hydrogen Ion + Cytidine monophosphate + GalNac-Beta1->4(Neuac-Alpha2->8Neuac2->3)Gal-Beta1->4Glc-Beta1->1'Cer  (cytosol)
   Genes: ST8SIA1

105. Ganglioside Galactosyltransferase, EC 2.4.1.62
   Uridine diphosphategalactose + GalNac-Beta1->4(Neuac-Alpha2->8Neuac2->3)Gal-Beta1->4Glc-Beta1->1'Cer → Hydrogen Ion + Uridine 5'-diphosphate + Gd1B  (cytosol)
   Genes: B3GALT4 or B3GALT4

106. "Beta-Galactoside Alpha-2, 3-Sialyltransferase", EC 2.4.99.4
   Cytidine monophosphate N-acetylneuraminic acid + Gd1B → Hydrogen Ion + Cytidine monophosphate + Gt1B  (cytosol)
   Genes: ST3GAL1 or ST3GAL4 or ST3GAL2

107. HMR_0848, EC 2.4.99.-
   Cytidine monophosphate N-acetylneuraminic acid + Gt1B → Hydrogen Ion + Cytidine monophosphate + Gq1Balpha  (cytosol)
   Genes: ST6GALNAC6

108. 3-Galactosyl-N-Acetylglucosaminide 4-Alpha-L-Fucosyltransferase, EC 2.4.1.65
   Hydrogen Ion + Guanosine diphosphate + (Gal)3 (Glc)1 (GlcNac)1 (LFuc)2 (Cer)1 ⇌ GDP-L-fucose + Gal-Alpha1->3(Fuc-Alpha1->2)Gal-Beta1->3GlcNac-Beta1->3LacCer  (cytosol)
   Genes: FUT5 or FUT6 or FUT3

109. Galactoside 2-Alpha-L-Fucosyltransferase, EC 2.4.1.69
   GDP-L-fucose + D-Glucosylceramide → Hydrogen Ion + Guanosine diphosphate + Fuc-alpha1->2Gal-beta1->3GlcNAc-beta1->3Gal-beta1->4Glc-beta1-1'Cer  (cytosol)
   Genes: FUT1 or FUT2

110. Fucosylgalactoside 3-Alpha-Galactosyltransferase, EC 2.4.1.37
   Uridine diphosphategalactose + Fuc-alpha1->2Gal-beta1->3GlcNAc-beta1->3Gal-beta1->4Glc-beta1-1'Cer → Hydrogen Ion + Uridine 5'-diphosphate + Gal-Alpha1->3(Fuc-Alpha1->2)Gal-Beta1->3GlcNac-Beta1->3LacCer  (cytosol)
   Genes: ABO or ABO

111. "Lactosylceramide 1, 3-N-Acetyl-Beta-D-Glucosaminyltransferase", EC 2.4.1.206
   Galactosyl Glucosyl Ceramide + Uridine diphosphate-N-acetylglucosamine → Hydrogen Ion + Uridine 5'-diphosphate + Lactotriaosylceramide  (cytosol)
   Genes: B3GNT5

112. Glucosaminylgalactosylglucosylceramide Beta-Galactosyltransferase, EC 2.4.1.86
   Uridine diphosphategalactose + Lactotriaosylceramide → Hydrogen Ion + Uridine 5'-diphosphate + D-Glucosylceramide  (cytosol)
   Genes: B3GALT2 or B3GALT1 or B3GALT5

113. N-Acylsphingosine Galactosyltransferase, EC 2.4.1.47
   N-Acylsphingosine + Uridine diphosphategalactose → Hydrogen Ion + Uridine 5'-diphosphate + Galactosylceramide (d18:1/16:0)  (endoplasmic reticulum)
   Genes: UGT8 or B4GALT6

114. Galactosylceramidase, EC 3.2.1.46
   H2O + Galactosylceramide (d18:1/16:0) → N-Acylsphingosine + D-Glucose  (compartment l)
   Genes: GALC

115. "Beta-Galactoside Alpha-2, 3-Sialyltransferase", EC 2.4.99.4
   Cytidine monophosphate N-acetylneuraminic acid + Gd1B → Hydrogen Ion + Cytidine monophosphate + Gt1B  (cytosol)
   Genes: ST3GAL1 or ST3GAL4 or ST3GAL2

116. 3-Galactosyl-N-Acetylglucosaminide 4-Alpha-L-Fucosyltransferase, EC 2.4.1.65
   Hydrogen Ion + Guanosine diphosphate + (Gal)3 (Glc)1 (GlcNac)1 (LFuc)2 (Cer)1 ⇌ GDP-L-fucose + Gal-Alpha1->3(Fuc-Alpha1->2)Gal-Beta1->3GlcNac-Beta1->3LacCer  (cytosol)
   Genes: FUT5 or FUT6 or FUT3

117. Galactoside 2-Alpha-L-Fucosyltransferase, EC 2.4.1.69
   GDP-L-fucose + D-Glucosylceramide → Hydrogen Ion + Guanosine diphosphate + Fuc-alpha1->2Gal-beta1->3GlcNAc-beta1->3Gal-beta1->4Glc-beta1-1'Cer  (cytosol)
   Genes: FUT1 or FUT2

118. Fucosylgalactoside 3-Alpha-Galactosyltransferase, EC 2.4.1.37
   Uridine diphosphategalactose + Fuc-alpha1->2Gal-beta1->3GlcNAc-beta1->3Gal-beta1->4Glc-beta1-1'Cer → Hydrogen Ion + Uridine 5'-diphosphate + Gal-Alpha1->3(Fuc-Alpha1->2)Gal-Beta1->3GlcNac-Beta1->3LacCer  (cytosol)
   Genes: ABO or ABO

119. "Lactosylceramide 1, 3-N-Acetyl-Beta-D-Glucosaminyltransferase", EC 2.4.1.206
   Galactosyl Glucosyl Ceramide + Uridine diphosphate-N-acetylglucosamine → Hydrogen Ion + Uridine 5'-diphosphate + Lactotriaosylceramide  (cytosol)
   Genes: B3GNT5

120. Glucosaminylgalactosylglucosylceramide Beta-Galactosyltransferase, EC 2.4.1.86
   Uridine diphosphategalactose + Lactotriaosylceramide → Hydrogen Ion + Uridine 5'-diphosphate + D-Glucosylceramide  (cytosol)
   Genes: B3GALT2 or B3GALT1 or B3GALT5

121. N-Acylsphingosine Galactosyltransferase, EC 2.4.1.47
   N-Acylsphingosine + Uridine diphosphategalactose → Hydrogen Ion + Uridine 5'-diphosphate + Galactosylceramide (d18:1/16:0)  (endoplasmic reticulum)
   Genes: UGT8 or B4GALT6

122. "Beta-Galactoside Alpha-2, 3-Sialyltransferase", EC 2.4.99.4
   Cytidine monophosphate N-acetylneuraminic acid + Gd1B → Hydrogen Ion + Cytidine monophosphate + Gt1B  (cytosol)
   Genes: ST3GAL1 or ST3GAL4 or ST3GAL2

123. 3-Galactosyl-N-Acetylglucosaminide 4-Alpha-L-Fucosyltransferase, EC 2.4.1.65
   Hydrogen Ion + Guanosine diphosphate + (Gal)3 (Glc)1 (GlcNac)1 (LFuc)2 (Cer)1 ⇌ GDP-L-fucose + Gal-Alpha1->3(Fuc-Alpha1->2)Gal-Beta1->3GlcNac-Beta1->3LacCer  (cytosol)
   Genes: FUT5 or FUT6 or FUT3

124. Galactoside 2-Alpha-L-Fucosyltransferase, EC 2.4.1.69
   GDP-L-fucose + D-Glucosylceramide → Hydrogen Ion + Guanosine diphosphate + Fuc-alpha1->2Gal-beta1->3GlcNAc-beta1->3Gal-beta1->4Glc-beta1-1'Cer  (cytosol)
   Genes: FUT1 or FUT2

125. Fucosylgalactoside 3-Alpha-Galactosyltransferase, EC 2.4.1.37
   Uridine diphosphategalactose + Fuc-alpha1->2Gal-beta1->3GlcNAc-beta1->3Gal-beta1->4Glc-beta1-1'Cer → Hydrogen Ion + Uridine 5'-diphosphate + Gal-Alpha1->3(Fuc-Alpha1->2)Gal-Beta1->3GlcNac-Beta1->3LacCer  (cytosol)
   Genes: ABO or ABO

126. N-Acylsphingosine Galactosyltransferase, EC 2.4.1.47
   N-Acylsphingosine + Uridine diphosphategalactose → Hydrogen Ion + Uridine 5'-diphosphate + Galactosylceramide (d18:1/16:0)  (endoplasmic reticulum)
   Genes: UGT8 or B4GALT6

127. "Lactosylceramide Alpha-2, 3-Sialyltransferase", EC 2.4.99.9
   Galactosyl Glucosyl Ceramide + Cytidine monophosphate N-acetylneuraminic acid → Hydrogen Ion + Cytidine monophosphate + Ganglioside GM3 (d18:1/12:0)  (cytosol)
   Genes: ST3GAL5

128. (N-Acetylneuraminyl)-Galactosylglucosylceramide N-Acetylgalactosaminyltransferase, EC 2.4.1.92
   Uridine diphosphate-N-acetylgalactosamine + Ganglioside GM3 (d18:1/12:0) → Hydrogen Ion + Uridine 5'-diphosphate + Ganglioside GM2 (d18:1/12:0)  (cytosol)
   Genes: B4GALNT1

129. "Alpha-N-Acetylneuraminate Alpha-2, 8-Sialyltransferase", EC 2.4.99.8
   Cytidine monophosphate N-acetylneuraminic acid + Ganglioside GM2 (d18:1/12:0) → Hydrogen Ion + Cytidine monophosphate + GalNac-Beta1->4(Neuac-Alpha2->8Neuac2->3)Gal-Beta1->4Glc-Beta1->1'Cer  (cytosol)
   Genes: ST8SIA1

130. Ganglioside Galactosyltransferase, EC 2.4.1.62
   Uridine diphosphategalactose + GalNac-Beta1->4(Neuac-Alpha2->8Neuac2->3)Gal-Beta1->4Glc-Beta1->1'Cer → Hydrogen Ion + Uridine 5'-diphosphate + Gd1B  (cytosol)
   Genes: B3GALT4 or B3GALT4

131. "Beta-Galactoside Alpha-2, 3-Sialyltransferase", EC 2.4.99.4
   Cytidine monophosphate N-acetylneuraminic acid + Gd1B → Hydrogen Ion + Cytidine monophosphate + Gt1B  (cytosol)
   Genes: ST3GAL1 or ST3GAL4 or ST3GAL2

132. HMR_0848, EC 2.4.99.-
   Cytidine monophosphate N-acetylneuraminic acid + Gt1B → Hydrogen Ion + Cytidine monophosphate + Gq1Balpha  (cytosol)
   Genes: ST6GALNAC6

133. 3-Galactosyl-N-Acetylglucosaminide 4-Alpha-L-Fucosyltransferase, EC 2.4.1.65
   Hydrogen Ion + Guanosine diphosphate + (Gal)3 (Glc)1 (GlcNac)1 (LFuc)2 (Cer)1 ⇌ GDP-L-fucose + Gal-Alpha1->3(Fuc-Alpha1->2)Gal-Beta1->3GlcNac-Beta1->3LacCer  (cytosol)
   Genes: FUT5 or FUT6 or FUT3

134. Galactoside 2-Alpha-L-Fucosyltransferase, EC 2.4.1.69
   GDP-L-fucose + D-Glucosylceramide → Hydrogen Ion + Guanosine diphosphate + Fuc-alpha1->2Gal-beta1->3GlcNAc-beta1->3Gal-beta1->4Glc-beta1-1'Cer  (cytosol)
   Genes: FUT1 or FUT2

135. Fucosylgalactoside 3-Alpha-Galactosyltransferase, EC 2.4.1.37
   Uridine diphosphategalactose + Fuc-alpha1->2Gal-beta1->3GlcNAc-beta1->3Gal-beta1->4Glc-beta1-1'Cer → Hydrogen Ion + Uridine 5'-diphosphate + Gal-Alpha1->3(Fuc-Alpha1->2)Gal-Beta1->3GlcNac-Beta1->3LacCer  (cytosol)
   Genes: ABO or ABO

136. N-Acylsphingosine Galactosyltransferase, EC 2.4.1.47
   N-Acylsphingosine + Uridine diphosphategalactose → Hydrogen Ion + Uridine 5'-diphosphate + Galactosylceramide (d18:1/16:0)  (endoplasmic reticulum)
   Genes: UGT8 or B4GALT6

137. "Beta-Galactoside Alpha-2, 3-Sialyltransferase", EC 2.4.99.4
   Cytidine monophosphate N-acetylneuraminic acid + Gd1B → Hydrogen Ion + Cytidine monophosphate + Gt1B  (cytosol)
   Genes: ST3GAL1 or ST3GAL4 or ST3GAL2

138. 3-Galactosyl-N-Acetylglucosaminide 4-Alpha-L-Fucosyltransferase, EC 2.4.1.65
   Hydrogen Ion + Guanosine diphosphate + (Gal)3 (Glc)1 (GlcNac)1 (LFuc)2 (Cer)1 ⇌ GDP-L-fucose + Gal-Alpha1->3(Fuc-Alpha1->2)Gal-Beta1->3GlcNac-Beta1->3LacCer  (cytosol)
   Genes: FUT5 or FUT6 or FUT3

139. Galactoside 2-Alpha-L-Fucosyltransferase, EC 2.4.1.69
   GDP-L-fucose + D-Glucosylceramide → Hydrogen Ion + Guanosine diphosphate + Fuc-alpha1->2Gal-beta1->3GlcNAc-beta1->3Gal-beta1->4Glc-beta1-1'Cer  (cytosol)
   Genes: FUT1 or FUT2

140. Fucosylgalactoside 3-Alpha-Galactosyltransferase, EC 2.4.1.37
   Uridine diphosphategalactose + Fuc-alpha1->2Gal-beta1->3GlcNAc-beta1->3Gal-beta1->4Glc-beta1-1'Cer → Hydrogen Ion + Uridine 5'-diphosphate + Gal-Alpha1->3(Fuc-Alpha1->2)Gal-Beta1->3GlcNac-Beta1->3LacCer  (cytosol)
   Genes: ABO or ABO

Subsystem: Glycosphingolipid metabolism